# Cardiolipin Biosynthesis CL(11:0/18:2(9Z,11Z)/22:0/23:0) (SMP0185303)

Organism: Homo sapiens
Category: Metabolite Pathway / Metabolic

## Description
Cardiolipin (CL) is an important component of the inner mitochondrial membrane where it constitutes about 20% of the total lipid composition. It is essential for the optimal function of numerous enzymes that are involved in mitochondrial energy metabolism (Wikipedia). Cardiolipin biosynthesis occurs mainly in the mitochondria, but there also exists an alternative synthesis route for CDP-diacylglycerol that takes place in the endoplasmic reticulum. This second route may supplement this pathway. All membrane-localized enzymes are coloured dark green in the image. First, dihydroxyacetone phosphate (or glycerone phosphate) from glycolysis is used by the cytosolic enzyme glycerol-3-phosphate dehydrogenase [NAD(+)] to synthesize sn-glycerol 3-phosphate. Second, the mitochondrial outer membrane enzyme glycerol-3-phosphate acyltransferase esterifies an acyl-group to the sn-1 position of sn-glycerol 3-phosphate to form 1-acyl-sn-glycerol 3-phosphate (lysophosphatidic acid or LPA). Third, the enzyme 1-acyl-sn-glycerol-3-phosphate acyltransferase converts LPA into phosphatidic acid (PA or 1,2-diacyl-sn-glycerol 3-phosphate) by esterifying an acyl-group to the sn-2 position of the glycerol backbone. PA is then transferred to the inner mitochondrial membrane to continue cardiolipin synthesis. Fourth, magnesium-dependent phosphatidate cytidylyltransferase catalyzes the conversion of PA into CDP-diacylglycerol. Fifth, CDP-diacylglycerol--glycerol-3-phosphate 3-phosphatidyltransferase synthesizes phosphatidylglycerophosphate (PGP). Sixth, phosphatidylglycerophosphatase and protein-tyrosine phosphatase dephosphorylates PGP to form phosphatidylglycerol (PG). Last, cardiolipin synthase catalyzes the synthesis of cardiolipin by transferring a phosphatidyl group from a second CDP-diacylglycerol to PG. It requires a divalent metal cation cofactor.

## References
PMID 16678169, PMID 21173190, PMID 22409430, PMID 18238778, PMID 16460752, PMID 24549054, PMID 7772607, PMID 14702039, PMID 17974005